One subsystem of AGORA 1.03 Bifidobacterium bifidum S17, a genome-scale metabolic model of Bifidobacterium bifidum S17: 6 reactions and 15 genes.

reaction | equation | compartment | EC | gene rule | PMID
Alanine Racemase | L-alanine ⇌ D-alanine | cytosol | 5.1.1.1 | 883062.8.peg.1360 | -
D-alanine--D-alanine ligase (EC 6.3.2.4) | 2 D-alanine + ATP → ADP + D-Alanyl-D-alanine + H+ + phosphate | cytosol | - | 883062.8.peg.294 | -
argininosuccinate synthase, reversible | L-aspartate(1-) + ATP + L-citrulline ⇌ AMP + N(omega)-(L-Arginino)succinate + H+ + Diphosphate | cytosol | - | 883062.8.peg.1149 | -
Argininosuccinate Lyase | N(omega)-(L-Arginino)succinate ⇌ L-argininium(1+) + Fumarate | cytosol | 4.3.2.1 | 883062.8.peg.1141 or 883062.8.peg.695 | -
L-aspartase | L-aspartate(1-) → Fumarate + Ammonium | cytosol | 4.3.1.1 | 883062.8.peg.1276 or (883062.8.peg.1772 and 883062.8.peg.1773) | -
Aspartate Transaminase | 2-Oxoglutarate + L-aspartate(1-) ⇌ L-glutamate(1-) + Oxaloacetate | cytosol | 2.6.1.1 | 883062.8.peg.1206 or 883062.8.peg.1688 or 883062.8.peg.289 or 883062.8.peg.323 or 883062.8.peg.354 or 883062.8.peg.488 or 883062.8.peg.909 | -

Genes: 883062.8.peg.294, 883062.8.peg.1360, 883062.8.peg.1141, 883062.8.peg.695, 883062.8.peg.1149, 883062.8.peg.1276, 883062.8.peg.1772, 883062.8.peg.1773, 883062.8.peg.1206, 883062.8.peg.1688, 883062.8.peg.289, 883062.8.peg.323, 883062.8.peg.354, 883062.8.peg.488, 883062.8.peg.909

Subsystem: Alanine and aspartate metabolism